Path2Models BMID000000140298: Inositol phosphate metabolism
Organism: Bartonella tribocorum (strain CIP 105476 / IBS 506)
4 reactions and 6 genes.
The model assigns no subsystems; reactions are grouped by the KEGG pathway of their KEGG reaction, so a group may be only a fragment of its pathway. Arrows are two-way because the pipeline did not curate directions.

reaction | equation | compartment | EC | gene rule | PMID
D-glyceraldehyde-3-phosphate aldose-ketose-isomerase | glycerone phosphate ⇌ D-glyceraldehyde 3-phosphate | intracellular | 5.3.1.1 | Btr_0852 or MetaCyc_GJEK_756_MONOMER | -
1D-myo-Inositol 3-phosphate phosphohydrolase | H2O + 1D-myo-inositol 3-phosphate(2-) ⇌ myo-inositol + phosphate | intracellular | 3.1.3.25 | Btr_0292 or Btr_2403 | -
1D-myo-Inositol 4-phosphate phosphohydrolase | H2O + 1D-myo-inositol 4-phosphate(2-) ⇌ myo-inositol + phosphate | intracellular | 3.1.3.25 | Btr_0292 or Btr_2403 | -
1D-myo-Inositol 1-phosphate phosphohydrolase | H2O + 1D-myo-inositol 1-phosphate(2-) ⇌ myo-inositol + phosphate | intracellular | 3.1.3.25 | Btr_0292 or Btr_2403 or MetaCyc_GJEK_256_MONOMER or MetaCyc_GJEK_1915_MONOMER | -